Lysine metabolism in Sarcina nov ERR2221248
Subsystem of AGORA2 Sarcina nov ERR2221248, a genome-scale metabolic model of Sarcina nov ERR2221248, version 2.01. It holds 6 reactions and 6 genes.

1. Acetyl-L,L-diaminopimelate aminotransferase (ACEDIPIT), EC 2.6.1.-
   2-Oxoglutarate + N6-Acetyl-LL-2,6-diaminoheptanedioate <-> N Acetyl L 2 amino 6 oxopimelate + L-glutamate  (cytosol)
   Genes: ERR2221248.contigs.RAST.CDS.1184 or ERR2221248.contigs.RAST.CDS.2457

2. N-acetyl-L,L-diaminopimelate deacetylase irreversible (DAPDAi)
   H2O + N6-Acetyl-LL-2,6-diaminoheptanedioate -> LL-2,6-Diaminoheptanedioate + Acetate  (cytosol)
   Genes: ERR2221248.contigs.RAST.CDS.1763

3. diaminopimelate epimerase (DAPE), EC 5.1.1.7
   LL-2,6-Diaminoheptanedioate <-> meso-2,6-Diaminoheptanedioate  (cytosol)
   Genes: ERR2221248.contigs.RAST.CDS.2398

4. diaminopimelate decarboxylase (DAPDC), EC 4.1.1.20
   meso-2,6-Diaminoheptanedioate + H+ -> CO2 + L-lysine  (cytosol)
   Genes: ERR2221248.contigs.RAST.CDS.431

5. lysine decarboxylase (LYSDC), EC 4.1.1.18
   H+ + L-lysine -> 1,5-Diaminopentane + CO2  (cytosol)
   Genes: ERR2221248.contigs.RAST.CDS.2864

6. L-2-Amino-6-oxopimelate conversion to 2,3,4,5-Tetrahydrodipicolinate (spontaneous) (L2A6ODs)
   L-2-Amino-6-oxopimelate -> H2O + H+ + 2,3,4,5-Tetrahydrodipicolinate  (cytosol)

Genes: ERR2221248.contigs.RAST.CDS.1184, ERR2221248.contigs.RAST.CDS.2457, ERR2221248.contigs.RAST.CDS.1763, ERR2221248.contigs.RAST.CDS.431, ERR2221248.contigs.RAST.CDS.2398, ERR2221248.contigs.RAST.CDS.2864